Glutamate metabolism in an organism or community that the file does not name
Subsystem of SRR9220508.asm1 (Gibbons-Lab/2021_microbiome_course_data), a genome-scale metabolic model of an organism or community that the file does not name. It holds 9 reactions and 21 genes.
The model file names no subsystems; reactions are grouped by the subsystem or pathway that their identifiers have in BiGG, VMH, KEGG or MetaCyc, so a group may be only a fragment of its pathway.

1. Glutaminase, EC 1.4.1.13, 1.4.7.1, 3.5.1.2, 3.5.1.38, 4.3.3.6, 6.3.4.2, 6.3.5.2, 6.3.5.4, 6.3.5.5
   L-Glutamine + H2O => L-Glutamate + Ammonium  (periplasm)
   Genes: k141_65_137 or k141_80_189

2. UDP N acetylglucosamine diphosphorylase, EC 2.7.7.23
   N-Acetyl-D-glucosamine 1-phosphate + H+ + UTP <=> Diphosphate + UDP-N-acetyl-D-galactosamine  (cytosol)
   Genes: k141_132_26

3. Glutamine synthetase, EC 6.3.1.2
   ATP + L-Glutamate + Ammonium => ADP + L-Glutamine + H+ + Phosphate  (cytosol)
   Genes: k141_163_4 or k141_28_69

4. Glutaminase, EC 1.4.1.13, 1.4.7.1, 3.5.1.2, 3.5.1.38, 4.3.3.6, 6.3.4.2, 6.3.5.2, 6.3.5.4, 6.3.5.5
   L-Glutamine + H2O => L-Glutamate + Ammonium  (cytosol)
   Genes: k141_129_208 or k141_129_209 or k141_138_16 or k141_138_57 or k141_167_11 or k141_65_181 or k141_71_23 or k141_80_189

5. Glutamate Decarboxylase, EC 4.1.1.15
   L-Glutamate + H+ => 4-Aminobutanoate + CO2  (cytosol)
   Genes: k141_4_1 or k141_80_209

6. Glutamate dehydrogenase  NAD, EC 1.4.1.2, 1.4.1.3, 1.4.1.4
   L-Glutamate + H2O + NAD+ <=> 2-Oxoglutarate + H+ + NADH + Ammonium  (cytosol)
   Genes: k141_65_132

7. Glutamate dehydrogenase (NADP), EC 1.4.1.13, 1.4.1.3, 1.4.1.4
   L-Glutamate + H2O + NADP+ <=> 2-Oxoglutarate + H+ + NADPH + Ammonium  (cytosol)
   Genes: k141_65_132 or (k141_157_55 and k141_157_56)

8. Glutamate synthase  NADH2, EC 1.4.1.14
   2-Oxoglutarate + L-Glutamine + H+ + NADH => 2 L-Glutamate + NAD+  (cytosol)
   Genes: k141_125_8 or k141_138_16 or k141_157_56 or (k141_157_55 and k141_157_56) or (k141_157_56 and k141_30_168 and k141_80_458)

9. Glutamate synthase (NADPH), EC 1.4.1.13
   2-Oxoglutarate + L-Glutamine + H+ + NADPH => 2 L-Glutamate + NADP+  (cytosol)
   Genes: k141_125_8 or k141_138_16 or k141_157_55 or k141_157_56 or (k141_157_55 and k141_157_56) or (k141_157_56 and k141_80_277)